# Metabolic pathways - Oceanirhabdus sp. W0125-5 (part 4 of 4)
KEGG pathway ocw01100
Organism: Oceanirhabdus sp. W0125-5 (Prokaryotes > Bacteria > Clostridia > Oceanirhabdus)
Projected from a reference pathway through KEGG orthologs, so not all of it need apply to this organism.
Only part of this genome's gene assignments is listed here.

[Further reactions]
* alpha-D-Glucose <=> Dextrin. Dextrin + H2O <=> D-Glucose + Dextrin (R01791, EC 3.2.1.10). Catalysed by oligo-1,6-glucosidase: OW730_10585, OW730_10595, OW730_17725.
* alpha-D-Glucose 6-phosphate <=> alpha-D-Glucose. Protein N(pi)-phospho-L-histidine + D-Glucose <=> Protein histidine + alpha-D-Glucose 6-phosphate (R02738, EC 2.7.1.199). Catalysed by sugar PTS system EIIA component: OW730_10630, OW730_13700; glucose PTS system EIICBA or EIICB component: ptsG (OW730_10885).
* Cytidine <=> Cytosine. Cytidine + Orthophosphate <=> Cytosine + alpha-D-Ribose 1-phosphate (R02296, EC 2.4.2.2). Catalysed by pyrimidine-nucleoside phosphorylase: OW730_16610.
* CMP <=> Cytidine. ATP + Cytidine <=> ADP + CMP (R00513, EC 2.7.1.48). Catalysed by uridine kinase: OW730_08485.
* CMP <=> Cytidine. UTP + Cytidine <=> UDP + CMP (R00516). Catalysed by uridine kinase: OW730_08485.
* CMP <=> Cytidine. GTP + Cytidine <=> GDP + CMP (R00517, EC 2.7.1.48). Catalysed by uridine kinase: OW730_08485.
* CMP <=> Cytidine. dATP + Cytidine <=> dADP + CMP (R01548). Catalysed by uridine kinase: OW730_08485.
* CMP <=> Cytidine. dGTP + Cytidine <=> dGDP + CMP (R02091). Catalysed by uridine kinase: OW730_08485.
* CMP <=> Cytidine. dCTP + Cytidine <=> dCDP + CMP (R02371). Catalysed by uridine kinase: OW730_08485.
* CMP <=> Cytidine. dUTP + Cytidine <=> dUDP + CMP (R02372). Catalysed by uridine kinase: OW730_08485.
* CDP <=> CMP. ATP + CMP <=> ADP + CDP (R00512, EC 2.7.4.25). Catalysed by CMP/dCMP kinase: cmk (OW730_15555).
* dCTP <=> dUTP. dCTP + H2O <=> dUTP + Ammonia (R02325, EC 3.5.4.13). Catalysed by dCTP deaminase: dcd (OW730_10280).
* dUDP <=> dUMP. ATP + dUMP <=> ADP + dUDP (R02098, EC 2.7.4.9). Catalysed by dTMP kinase: tmk.
* L-Lysine <=> (3S)-3,6-Diaminohexanoate (R00461, EC 5.4.3.2). Catalysed by lysine 2,3-aminomutase: ablA (OW730_07275).
* (3S,5S)-3,5-Diaminohexanoate <=> (S)-5-Amino-3-oxohexanoic acid. (3S,5S)-3,5-Diaminohexanoate + H2O + NAD+ <=> (S)-5-Amino-3-oxohexanoic acid + Ammonia + NADH + H+ (R03349, EC 1.4.1.11). Catalysed by L-erythro-3,5-diaminohexanoate dehydrogenase: OW730_07270.
* L-3-Aminobutyryl-CoA <=> Crotonoyl-CoA. L-3-Aminobutyryl-CoA <=> Crotonoyl-CoA + Ammonia (R03030, EC 4.3.1.14). Catalysed by 3-aminobutyryl-CoA ammonia-lyase: OW730_07260.
* 5-Aminopentanoate <=> D-Proline (R02825, EC 1.4.1.12). Catalysed by 2,4-diaminopentanoate dehydrogenase: ord (OW730_12710).
* Glutaconyl-1-CoA <=> Crotonoyl-CoA. Glutaconyl-1-CoA <=> Crotonoyl-CoA + CO2 (R03028, EC 1.3.8.6, 7.2.4.5). Catalysed by carboxybiotin decarboxylase: OW730_04050, OW730_25875.
* (2R,5S)-2,5-Diaminohexanoate <=> 2-Amino-5-oxohexanoate. (2R,5S)-2,5-Diaminohexanoate + H2O + NAD+ <=> 2-Amino-5-oxohexanoate + Ammonia + NADH + H+ (R04687, EC 1.4.1.12). Catalysed by 2,4-diaminopentanoate dehydrogenase: ord.
* (2R,5S)-2,5-Diaminohexanoate <=> 2-Amino-5-oxohexanoate. (2R,5S)-2,5-Diaminohexanoate + H2O + NADP+ <=> 2-Amino-5-oxohexanoate + Ammonia + NADPH + H+ (R04688, EC 1.4.1.12). Catalysed by 2,4-diaminopentanoate dehydrogenase: ord.
* D-Serine <=> Pyruvate. D-Serine <=> Pyruvate + Ammonia (R00221, EC 4.3.1.18). Catalysed by D-serine dehydratase: dsdA (OW730_10715).
* L-Serine <=> Dehydroalanine. L-Serine <=> Dehydroalanine + H2O (R00590, EC 4.3.1.17). Catalysed by L-serine dehydratase: sdaAB, sdaAA.
* L-Serine <=> 5,10-Methylenetetrahydromethanopterin. L-Serine + 5,6,7,8-Tetrahydromethanopterin <=> 5,10-Methylenetetrahydromethanopterin + Glycine + H2O (R09099, EC 2.1.2.1). Catalysed by glycine hydroxymethyltransferase: OW730_07745.
* Hydroxyproline <=> L-1-Pyrroline-3-hydroxy-5-carboxylate. Hydroxyproline + NAD+ <=> L-1-Pyrroline-3-hydroxy-5-carboxylate + NADH + H+ (R03291, EC 1.5.1.2). Catalysed by pyrroline-5-carboxylate reductase: proC.
* Hydroxyproline <=> L-1-Pyrroline-3-hydroxy-5-carboxylate. Hydroxyproline + NADP+ <=> L-1-Pyrroline-3-hydroxy-5-carboxylate + NADPH + H+ (R03293, EC 1.5.1.2). Catalysed by pyrroline-5-carboxylate reductase: proC.
* alpha-D-Ribose 1-phosphate <=> D-Ribose 5-phosphate (R01057, EC 5.4.2.2). Catalysed by phosphoglucomutase: OW730_11990.
* UMP <=> Uracil. UMP + Diphosphate <=> Uracil + 5-Phospho-alpha-D-ribose 1-diphosphate (R00966, EC 2.4.2.9). Catalysed by uracil phosphoribosyltransferase: upp (OW730_06860); pyrimidine operon attenuation protein / uracil phosphoribosyltransferase: pyrR (OW730_16800).
* UMP <=> Uridine. UTP + Uridine <=> UDP + UMP (R00967). Catalysed by uridine kinase: OW730_08485.
* UMP <=> Uridine. GTP + Uridine <=> GDP + UMP (R00968, EC 2.7.1.48). Catalysed by uridine kinase: OW730_08485.
* UMP <=> Uridine. ITP + Uridine <=> IDP + UMP (R00970). Catalysed by uridine kinase: OW730_08485.
* UMP <=> Uridine. dGTP + Uridine <=> dGDP + UMP (R01880). Catalysed by uridine kinase: OW730_08485.
* UMP <=> Uridine. dTTP + Uridine <=> dTDP + UMP (R02097). Catalysed by uridine kinase: OW730_08485.
* UMP <=> Uridine. dCTP + Uridine <=> dCDP + UMP (R02327). Catalysed by uridine kinase: OW730_08485.
* UMP <=> Uridine. dUTP + Uridine <=> dUDP + UMP (R02332). Catalysed by uridine kinase: OW730_08485.
* Thiamin diphosphate <=> Thiamin monophosphate. Thiamin diphosphate + H2O <=> Thiamin monophosphate + Orthophosphate (R00615, EC 3.6.1.-). Catalysed by ribosome biogenesis GTPase / thiamine phosphate phosphatase: rsgA.
* 2-Polyprenyl-6-methoxy-1,4-benzoquinone <=> 2-Polyprenyl-3-methyl-6-methoxy-1,4-benzoquinone. 2-Polyprenyl-6-methoxy-1,4-benzoquinone + S-Adenosyl-L-methionine <=> 2-Polyprenyl-3-methyl-6-methoxy-1,4-benzoquinone + S-Adenosyl-L-homocysteine (R08774). Catalysed by demethylmenaquinone methyltransferase / 2-methoxy-6-polyprenyl-1,4-benzoquinol methylase: OW730_26665.
* meso-2,6-Diaminoheptanedioate <=> UDP-N-acetylmuramoyl-L-alanyl-gamma-D-glutamyl-meso-2,6-diaminopimelate. ATP + UDP-N-acetylmuramoyl-L-alanyl-D-glutamate + meso-2,6-Diaminoheptanedioate <=> ADP + Orthophosphate + UDP-N-acetylmuramoyl-L-alanyl-gamma-D-glutamyl-meso-2,6-diaminopimelate (R02788, EC 6.3.2.13). Catalysed by UDP-N-acetylmuramoyl-L-alanyl-D-glutamate--2,6-diaminopimelate ligase: OW730_01080.
* UDP-N-acetylmuramoyl-L-alanyl-gamma-D-glutamyl-meso-2,6-diaminopimelate <=> UDP-N-acetylmuramoyl-L-alanyl-D-glutamyl-6-carboxy-L-lysyl-D-alanyl-D-alanine. ATP + UDP-N-acetylmuramoyl-L-alanyl-gamma-D-glutamyl-meso-2,6-diaminopimelate + D-Alanyl-D-alanine <=> ADP + Orthophosphate + UDP-N-acetylmuramoyl-L-alanyl-D-glutamyl-6-carboxy-L-lysyl-D-alanyl-D-alanine (R04617, EC 6.3.2.10). Catalysed by UDP-N-acetylmuramoyl-tripeptide--D-alanyl-D-alanine ligase: OW730_16865.
* UDP-N-acetylmuramoyl-L-alanyl-D-glutamyl-6-carboxy-L-lysyl-D-alanyl-D-alanine <=> Undecaprenyl-diphospho-N-acetylmuramoyl-L-alanyl-D-glutamyl-meso-2,6-diaminopimeloyl-D-alanyl-D-alanine. UDP-N-acetylmuramoyl-L-alanyl-D-glutamyl-6-carboxy-L-lysyl-D-alanyl-D-alanine + di-trans,poly-cis-Undecaprenyl phosphate <=> UMP + Undecaprenyl-diphospho-N-acetylmuramoyl-L-alanyl-D-glutamyl-meso-2,6-diaminopimeloyl-D-alanyl-D-alanine (R05630, EC 2.7.8.13). Catalysed by phospho-N-acetylmuramoyl-pentapeptide-transferase: mraY (OW730_16860).
* Sucrose <=> D-Glucose + D-Fructose. Sucrose + H2O <=> D-Fructose + D-Glucose (R00801, EC 3.2.1.10). Catalysed by oligo-1,6-glucosidase: OW730_10585, OW730_10595, OW730_17725.
* alpha,alpha'-Trehalose 6-phosphate <=> D-Glucose. H2O + alpha,alpha'-Trehalose 6-phosphate <=> D-Glucose + D-Glucose 6-phosphate (R00837, EC 3.2.1.93). Catalysed by trehalose-6-phosphate hydrolase: treC (OW730_06010).
* Cellobiose <=> D-Glucose. Cellobiose + H2O <=> 2 D-Glucose (R00306, EC 3.2.1.21). Catalysed by beta-glucosidase: OW730_14770, OW730_18390; beta-glucosidase: OW730_24500.
* Cellodextrin <=> Cellobiose. Cellodextrin + (n-2) H2O <=> (n-2) D-Glucose + Cellobiose (R02887, EC 3.2.1.21). Catalysed by beta-glucosidase: OW730_14770, OW730_18390; beta-glucosidase: OW730_24500.
* beta-D-Glucoside <=> D-Glucose. beta-D-Glucoside + H2O <=> D-Glucose + ROH (R03527, EC 3.2.1.21). Catalysed by beta-glucosidase: OW730_14770, OW730_18390; beta-glucosidase: OW730_24500.
* D-Glucuronolactone <=> D-Glucarate. D-Glucuronolactone + NAD+ + 2 H2O <=> D-Glucarate + NADH + H+ (R02957, EC 1.2.1.3). Catalysed by aldehyde dehydrogenase (NAD+): OW730_13320.
* Indole-3-acetaldehyde <=> Indole-3-acetate. Indole-3-acetaldehyde + NAD+ + H2O <=> Indole-3-acetate + NADH + H+ (R02678, EC 1.2.1.3). Catalysed by aldehyde dehydrogenase (NAD+): OW730_13320.
* 3-Hydroxyanthranilate <=> Cinnavalininate. 2 3-Hydroxyanthranilate + 4 Oxygen <=> Cinnavalininate + 2 Superoxide + 2 Hydrogen peroxide + 2 H+ (R02670, EC 1.11.1.21). Catalysed by catalase-peroxidase: katG.
* Nicotinate D-ribonucleoside <=> Nicotinate. Nicotinate D-ribonucleoside + Orthophosphate <=> Nicotinate + alpha-D-Ribose 1-phosphate + H+ (R02295, EC 2.4.2.1). Catalysed by purine-nucleoside phosphorylase: deoD.
* dGDP <=> dGTP. dGTP + Pyruvate <=> dGDP + Phosphoenolpyruvate (R01858, EC 2.7.1.40). Catalysed by pyruvate kinase: pyk.
* dGDP <=> dGMP. ATP + dGMP <=> ADP + dGDP (R02090, EC 2.7.4.8). Catalysed by guanylate kinase: gmk.
* dCDP <=> dCMP. ATP + dCMP <=> ADP + dCDP (R01665, EC 2.7.4.25). Catalysed by CMP/dCMP kinase: cmk.
* L-Alanine <=> D-Alanine (R00401, EC 5.1.1.1). Catalysed by alanine racemase: alr (OW730_11155).
* L-Citrulline <=> L-Arginine. L-Arginine + H2O <=> L-Citrulline + Ammonia (R00552, EC 3.5.3.6). Catalysed by arginine deiminase: arcA (OW730_01040).
* Indole <=> L-Tryptophan. L-Tryptophan + H2O <=> Indole + Pyruvate + Ammonia (R00673, EC 4.1.99.1). Catalysed by tryptophanase: OW730_08680.
* O-Phospho-L-serine <=> L-Cysteine. O-Phospho-L-serine + Hydrogen sulfide <=> L-Cysteine + Orthophosphate (R07274, EC 2.5.1.47). Catalysed by cysteine synthase: cysK.
* Thymine <=> Thymidine. Thymidine + Orthophosphate <=> Thymine + 2-Deoxy-D-ribose 1-phosphate (R01570, EC 2.4.2.2). Catalysed by pyrimidine-nucleoside phosphorylase: OW730_16610.
* 7,8-Diaminononanoate <=> 8-Amino-7-(carboxyamino)nonanoate. 7,8-Diaminononanoate + CO2 <=> 8-Amino-7-(carboxyamino)nonanoate (R12933, EC 6.3.3.3). Catalysed by dethiobiotin synthetase: bioD.
* Starch <=> Dextrin. Starch <=> Dextrin + Maltose (R02112, EC 3.2.1.133). Catalysed by cyclomaltodextrinase / maltogenic alpha-amylase / neopullulanase: OW730_17670.
* Cyclomaltodextrin <=> Maltodextrin. Cyclomaltodextrin + H2O <=> Maltodextrin (R03122, EC 3.2.1.54). Catalysed by cyclomaltodextrinase / maltogenic alpha-amylase / neopullulanase: OW730_17670.
* Maltodextrin <=> Maltose. Maltodextrin + H2O <=> Maltose (R11262, EC 3.2.1.133). Catalysed by cyclomaltodextrinase / maltogenic alpha-amylase / neopullulanase: OW730_17670.
* Maltose <=> D-Glucose. Maltose + Orthophosphate <=> D-Glucose + beta-D-Glucose 1-phosphate (R01555, EC 2.4.1.8). Catalysed by maltose phosphorylase: OW730_18745.
* Naringenin <=> Naringenin 7-O-beta-D-glucoside. Naringenin 7-O-beta-D-glucoside + H2O <=> Naringenin + beta-D-Glucose (R13081, EC 3.2.1.21). Catalysed by beta-glucosidase: OW730_14770, OW730_18390; beta-glucosidase: OW730_24500.
* (S)-4-Hydroxymandelonitrile <=> Dhurrin. Dhurrin + H2O <=> (S)-4-Hydroxymandelonitrile + beta-D-Glucose (R10035, EC 3.2.1.21). Catalysed by beta-glucosidase: OW730_14770, OW730_18390; beta-glucosidase: OW730_24500.
* Reduced FMN <=> Prenylated FMNH2. Dimethylallyl phosphate + Reduced FMN <=> Prenylated FMNH2 + Orthophosphate (R11225, EC 2.5.1.129). Catalysed by flavin prenyltransferase: OW730_25970.
* Trimethylamine <=> Betaine. Acetyl phosphate + Trimethylamine + Thioredoxin disulfide + H2O <=> Betaine + Orthophosphate + Thioredoxin (R07228, EC 1.21.4.4). Catalysed by glycine/sarcosine/betaine reductase complex component A: grdA (OW730_08590); glycine/sarcosine/betaine reductase complex component C subunit alpha: grdD (OW730_08605).
* D-Tagatose 6-phosphate <=> D-Tagatose 1,6-bisphosphate. D-Tagatose 6-phosphate + ATP <=> D-Tagatose 1,6-bisphosphate + ADP (R03236, EC 2.7.1.11). Catalysed by 6-phosphofructokinase 1: pfkA; ATP-dependent phosphofructokinase / diphosphate-dependent phosphofructokinase: OW730_08060, OW730_20985.
* D-Tagatose 6-phosphate <=> D-Tagatose 1,6-bisphosphate. CTP + D-Tagatose 6-phosphate <=> CDP + D-Tagatose 1,6-bisphosphate (R03237, EC 2.7.1.11). Catalysed by 6-phosphofructokinase 1: pfkA.
* D-Tagatose 6-phosphate <=> D-Tagatose 1,6-bisphosphate. UTP + D-Tagatose 6-phosphate <=> UDP + D-Tagatose 1,6-bisphosphate (R03238, EC 2.7.1.11). Catalysed by 6-phosphofructokinase 1: pfkA.
* D-Tagatose 6-phosphate <=> D-Tagatose 1,6-bisphosphate. ITP + D-Tagatose 6-phosphate <=> IDP + D-Tagatose 1,6-bisphosphate (R03239, EC 2.7.1.11). Catalysed by 6-phosphofructokinase 1: pfkA.
* 4-Aminobutyraldehyde <=> 4-Aminobutanoate. 4-Aminobutyraldehyde + NADP+ + H2O <=> 4-Aminobutanoate + NADPH + H+ (R01986, EC 1.2.1.3). Catalysed by aldehyde dehydrogenase (NAD+): OW730_13320.
* 4-Aminobutyraldehyde <=> 4-Aminobutanoate. 4-Aminobutyraldehyde + NAD+ + H2O <=> 4-Aminobutanoate + NADH + H+ (R02549, EC 1.2.1.3). Catalysed by aldehyde dehydrogenase (NAD+): OW730_13320.
* 3,4-Dihydroxymandelaldehyde <=> 3,4-Dihydroxyphenylethyleneglycol. 3,4-Dihydroxyphenylethyleneglycol + NAD+ <=> 3,4-Dihydroxymandelaldehyde + NADH + H+ (R04880, EC 1.1.1.1). Catalysed by alcohol dehydrogenase: OW730_13775; acetaldehyde dehydrogenase / alcohol dehydrogenase: adhE; alcohol dehydrogenase: yiaY (OW730_10540).
* L-Glutamate 5-semialdehyde <=> L-Glutamate. L-Glutamate 5-semialdehyde + NAD+ + H2O <=> L-Glutamate + NADH + H+ (R00245, EC 1.2.1.88). Catalysed by 1-pyrroline-5-carboxylate dehydrogenase: pruA.
* Raffinose <=> Sucrose. Raffinose + H2O <=> D-Galactose + Sucrose (R01103, EC 3.2.1.22). Catalysed by alpha-galactosidase: OW730_10170; alpha-galactosidase: OW730_06030.
* Melibiose <=> D-Glucose. Melibiose + H2O <=> D-Galactose + D-Glucose (R01101, EC 3.2.1.22). Catalysed by alpha-galactosidase: OW730_10170; alpha-galactosidase: OW730_06030.
* D-Gal alpha 1->6D-Gal alpha 1->6D-Glucose <=> D-Galactose. D-Gal alpha 1->6D-Gal alpha 1->6D-Glucose + H2O <=> D-Galactose + Melibiose (R05549, EC 3.2.1.22). Catalysed by alpha-galactosidase: OW730_10170; alpha-galactosidase: OW730_06030.
* Raffinose <=> Stachyose. Stachyose + H2O <=> Raffinose + D-Galactose (R03634, EC 3.2.1.22). Catalysed by alpha-galactosidase: OW730_10170; alpha-galactosidase: OW730_06030.
* sn-Glycerol 3-phosphate <=> Glycerol. ATP + Glycerol <=> ADP + sn-Glycerol 3-phosphate (R00847, EC 2.7.1.30). Catalysed by glycerol kinase: glpK (OW730_10985).
* sn-Glycerol 3-phosphate <=> 1-Acyl-sn-glycerol 3-phosphate. Acyl phosphate + sn-Glycerol 3-phosphate <=> 1-Acyl-sn-glycerol 3-phosphate + Orthophosphate (R12241, EC 2.3.1.275). Catalysed by acyl phosphate:glycerol-3-phosphate acyltransferase: plsY (OW730_13465).
* 1,2-Diacyl-sn-glycerol <=> Phosphatidate. ATP + 1,2-Diacyl-sn-glycerol <=> ADP + Phosphatidate (R02240, EC 2.7.1.107). Catalysed by diacylglycerol kinase (ATP): OW730_19040.
* N-Acetyl-D-glucosamine 6-phosphate <=> D-Glucosamine 6-phosphate. N-Acetyl-D-glucosamine 6-phosphate + H2O <=> D-Glucosamine 6-phosphate + Acetate (R02059, EC 3.5.1.25). Catalysed by N-acetylglucosamine-6-phosphate deacetylase: nagA (OW730_16575).
* Lactosylceramide <=> Globotriaosylceramide. H2O + Globotriaosylceramide <=> D-Galactose + Lactosylceramide (R05961, EC 3.2.1.22). Catalysed by alpha-galactosidase: OW730_10170; alpha-galactosidase: OW730_06030.
* Ethanolamine <=> Acetaldehyde. Ethanolamine <=> Acetaldehyde + Ammonia (R00749, EC 4.3.1.7). Catalysed by ethanolamine ammonia-lyase small subunit: eutC (OW730_14495); ethanolamine utilization protein EutA: eutA (OW730_14485).
* CDP-diacylglycerol <=> Phosphatidylglycerophosphate. CDP-diacylglycerol + sn-Glycerol 3-phosphate <=> CMP + Phosphatidylglycerophosphate (R01801, EC 2.7.8.5). Catalysed by CDP-diacylglycerol---glycerol-3-phosphate 3-phosphatidyltransferase: pgsA (OW730_14200).
* Cardiolipin <=> Phosphatidylglycerol. 2 Phosphatidylglycerol <=> Cardiolipin + Glycerol (R07390, EC 2.7.8.-). Catalysed by cardiolipin synthase A/B: cls (OW730_11105).
* D-Glucose 6-phosphate <=> D-Glucose. ATP + D-Glucose <=> ADP + D-Glucose 6-phosphate (R00299, EC 2.7.1.2). Catalysed by glucokinase: OW730_18385, OW730_18740.
* D-Glucose 6-phosphate <=> D-Fructose 6-phosphate (R00771, EC 5.3.1.9). Catalysed by glucose-6-phosphate isomerase: OW730_07430.
* D-Ornithine <=> (2R,4S)-2,4-Diaminopentanoate (R02461, EC 5.4.3.5). Catalysed by D-ornithine 4,5-aminomutase subunit beta: oraE (OW730_12730); D-ornithine 4,5-aminomutase subunit alpha: OW730_12725.
* (2R,4S)-2,4-Diaminopentanoate <=> 2-Amino-4-oxopentanoic acid. (2R,4S)-2,4-Diaminopentanoate + H2O + NAD+ <=> 2-Amino-4-oxopentanoic acid + Ammonia + NADH + H+ (R04200, EC 1.4.1.12, 1.4.1.26). Catalysed by 2,4-diaminopentanoate dehydrogenase: ord.
* (2R,4S)-2,4-Diaminopentanoate <=> 2-Amino-4-oxopentanoic acid. (2R,4S)-2,4-Diaminopentanoate + NADP+ + H2O <=> 2-Amino-4-oxopentanoic acid + NADPH + Ammonia + H+ (R04201, EC 1.4.1.12). Catalysed by 2,4-diaminopentanoate dehydrogenase: ord.
* L-Asparagine <=> L-Aspartate. ATP + L-Aspartate + Ammonia <=> AMP + Diphosphate + L-Asparagine (R00483, EC 6.3.1.1). Catalysed by aspartate--ammonia ligase: asnA (OW730_13125).
* L-Asparagine <=> L-Aspartate. L-Asparagine + H2O <=> L-Aspartate + Ammonia (R00485, EC 3.5.1.1). Catalysed by L-asparaginase: OW730_13810, OW730_25900.
* Ethanol <=> Acetaldehyde. Ethanol + NAD+ <=> Acetaldehyde + NADH + H+ (R00754, EC 1.1.1.1). Catalysed by alcohol dehydrogenase: OW730_13775; acetaldehyde dehydrogenase / alcohol dehydrogenase: adhE; alcohol dehydrogenase: yiaY.
* D-Ribose <=> D-Ribose 5-phosphate. ATP + D-Ribose <=> ADP + D-Ribose 5-phosphate (R01051, EC 2.7.1.15). Catalysed by ribokinase: rbsK (OW730_09880), rbsK (OW730_10815).
* ADP-ribose <=> D-Ribose 5-phosphate. ADP-ribose + H2O <=> AMP + D-Ribose 5-phosphate (R01054, EC 3.6.1.13, 3.6.1.-). Catalysed by ADP-ribose diphosphatase: OW730_16635.
* Butanal <=> Butanoyl-CoA. Butanal + CoA + NAD+ <=> Butanoyl-CoA + NADH + H+ (R01172, EC 1.2.1.10). Catalysed by acetaldehyde dehydrogenase (acetylating): OW730_14510; acetaldehyde dehydrogenase / alcohol dehydrogenase: adhE.
* Butanoylphosphate <=> Butanoyl-CoA. Butanoyl-CoA + Orthophosphate <=> CoA + Butanoylphosphate (R01174, EC 2.3.1.19). Catalysed by phosphate butyryltransferase: ptb (OW730_04640), OW730_11960.
* Butanoylphosphate <=> Butanoic acid. ATP + Butanoic acid <=> ADP + Butanoylphosphate (R01688, EC 2.7.2.7). Catalysed by butyrate kinase: buk (OW730_04635), buk (OW730_04645).
* Butanoic acid <=> Butanoyl-CoA. Butanoyl-CoA + Acetate <=> Butanoic acid + Acetyl-CoA (R01179, EC 2.8.3.8). Catalysed by acetate CoA/acetoacetate CoA-transferase alpha subunit: atoD; acetate CoA/acetoacetate CoA-transferase beta subunit: OW730_11030.
* Imidazole-4-acetaldehyde <=> Imidazole-4-acetate. Imidazole-4-acetaldehyde + NAD+ + H2O <=> Imidazole-4-acetate + NADH + H+ (R04065, EC 1.2.1.3). Catalysed by aldehyde dehydrogenase (NAD+): OW730_13320.
* Nicotinamide-beta-riboside <=> Nicotinamide. Nicotinamide-beta-riboside + Orthophosphate <=> Nicotinamide + alpha-D-Ribose 1-phosphate (R02294, EC 2.4.2.1). Catalysed by purine-nucleoside phosphorylase: deoD.
* Nicotinamide D-ribonucleotide <=> NAD+. ATP + Nicotinamide D-ribonucleotide <=> Diphosphate + NAD+ (R00137, EC 2.7.7.18). Catalysed by nicotinate-nucleotide adenylyltransferase: nadD.
* Deoxyuridine <=> Uracil. Deoxyuridine + Orthophosphate <=> Uracil + 2-Deoxy-D-ribose 1-phosphate (R02484, EC 2.4.2.2, 2.4.2.1). Catalysed by pyrimidine-nucleoside phosphorylase: OW730_16610; purine-nucleoside phosphorylase: deoD.
* beta-D-Fructose 6-phosphate <=> alpha-D-Glucose 6-phosphate. alpha-D-Glucose 6-phosphate <=> beta-D-Fructose 6-phosphate (R02740, EC 5.3.1.9). Catalysed by glucose-6-phosphate isomerase: OW730_07430.
* 2-Deoxy-D-ribose 5-phosphate <=> D-Glyceraldehyde 3-phosphate. 2-Deoxy-D-ribose 5-phosphate <=> D-Glyceraldehyde 3-phosphate + Acetaldehyde (R01066, EC 4.1.2.4). Catalysed by deoxyribose-phosphate aldolase: deoC (OW730_17020).
* 2-Deoxy-D-ribose 5-phosphate <=> Deoxyribose. 2-Deoxy-D-ribose 5-phosphate + ADP <=> Deoxyribose + ATP (R02750, EC 2.7.1.15). Catalysed by ribokinase: rbsK.
* (3R)-3-Hydroxyacyl-[acyl-carrier protein] <=> trans-2,3-Dehydroacyl-[acyl-carrier protein]. (3R)-3-Hydroxyacyl-[acyl-carrier protein] <=> trans-2,3-Dehydroacyl-[acyl-carrier protein] + H2O (R10208, EC 4.2.1.59). Catalysed by 3-hydroxyacyl-[acyl-carrier-protein] dehydratase: fabZ.
* UDP-N-acetylmuramoyl-L-alanine <=> UDP-N-acetylmuramoyl-L-alanyl-D-glutamate. ATP + UDP-N-acetylmuramoyl-L-alanine + D-Glutamate <=> ADP + Orthophosphate + UDP-N-acetylmuramoyl-L-alanyl-D-glutamate (R02783, EC 6.3.2.9). Catalysed by UDP-N-acetylmuramoylalanine--D-glutamate ligase: murD (OW730_04080).
* UDP-N-acetylmuramoyl-L-alanyl-gamma-D-glutamyl-L-lysine <=> UDPMurNAc(oyl-L-Ala-D-gamma-Glu-L-Lys-D-Ala-D-Ala). ATP + UDP-N-acetylmuramoyl-L-alanyl-gamma-D-glutamyl-L-lysine + D-Alanyl-D-alanine <=> ADP + Orthophosphate + UDPMurNAc(oyl-L-Ala-D-gamma-Glu-L-Lys-D-Ala-D-Ala) (R04573, EC 6.3.2.10). Catalysed by UDP-N-acetylmuramoyl-tripeptide--D-alanyl-D-alanine ligase: OW730_16865.
* UDPMurNAc(oyl-L-Ala-D-gamma-Glu-L-Lys-D-Ala-D-Ala) <=> MurAc(oyl-L-Ala-D-gamma-Glu-L-Lys-D-Ala-D-Ala)-diphospho-undecaprenol. UDPMurNAc(oyl-L-Ala-D-gamma-Glu-L-Lys-D-Ala-D-Ala) + di-trans,poly-cis-Undecaprenyl phosphate <=> UMP + MurAc(oyl-L-Ala-D-gamma-Glu-L-Lys-D-Ala-D-Ala)-diphospho-undecaprenol (R05629, EC 2.7.8.13). Catalysed by phospho-N-acetylmuramoyl-pentapeptide-transferase: mraY.
* Undecaprenyl-diphospho-N-acetylmuramoyl-(N-acetylglucosamine)-L-alanyl-gamma-D-glutamyl-L-lysyl-D-alanyl-D-alanine <=> Undecaprenyl-diphospho-N-acetylmuramoyl-(N-acetylglucosamine)-L-alanyl-D-isoglutaminyl-L-lysyl-D-alanyl-D-alanine. ATP + Undecaprenyl-diphospho-N-acetylmuramoyl-(N-acetylglucosamine)-L-alanyl-gamma-D-glutamyl-L-lysyl-D-alanyl-D-alanine + Ammonia <=> ADP + Orthophosphate + Undecaprenyl-diphospho-N-acetylmuramoyl-(N-acetylglucosamine)-L-alanyl-D-isoglutaminyl-L-lysyl-D-alanyl-D-alanine (R05030, EC 6.3.5.13). Catalysed by lipid II isoglutaminyl synthase (glutamine-hydrolysing): OW730_08025.
* UDP-N-acetylmuramoyl-L-alanine <=> UDP-N-acetylmuramate. ATP + UDP-N-acetylmuramate + L-Alanine <=> ADP + Orthophosphate + UDP-N-acetylmuramoyl-L-alanine (R03193, EC 6.3.2.8). Catalysed by UDP-N-acetylmuramate--alanine ligase: murC (OW730_03825).
* 4-Trimethylammoniobutanal <=> 4-Trimethylammoniobutanoate. 4-Trimethylammoniobutanal + NAD+ + H2O <=> 4-Trimethylammoniobutanoate + NADH + H+ (R03283, EC 1.2.1.3). Catalysed by aldehyde dehydrogenase (NAD+): OW730_13320.
* Carbamate <=> Carbamoyl phosphate. ATP + Carbamate <=> ADP + Carbamoyl phosphate (R01395, EC 2.7.2.2, 6.3.5.5). Catalysed by carbamate kinase: arcC; carbamoyl-phosphate synthase large subunit: carB, OW730_17380; carbamoyl-phosphate synthase small subunit: OW730_03605, carA.
* D-Allose 6-phosphate <=> D-Allulose 6-phosphate (R09030, EC 5.3.1.6). Catalysed by ribose 5-phosphate isomerase B: rpiB.
* Selenophosphoric acid <=> L-Selenocysteinyl-tRNA(Sec). L-Seryl-tRNA(Sec) + Selenophosphoric acid <=> L-Selenocysteinyl-tRNA(Sec) + Orthophosphate (R08219, EC 2.9.1.1). Catalysed by L-seryl-tRNA(Ser) seleniumtransferase: selA (OW730_19380).
* Glutaminyl-tRNA <=> L-Glutamine. ATP + L-Glutamine + tRNA(Gln) <=> AMP + Diphosphate + Glutaminyl-tRNA (R03652, EC 6.1.1.18). Catalysed by glutaminyl-tRNA synthetase: OW730_15740.
* Glutaminyl-tRNA <=> L-Glutamyl-tRNA(Gln). Glutaminyl-tRNA + L-Glutamate + Orthophosphate + ADP <=> L-Glutamyl-tRNA(Gln) + L-Glutamine + ATP + H2O (R03905, EC 6.3.5.7). Catalysed by glutamyl-tRNA(Gln) amidotransferase subunit D: gatD (OW730_18530).
* alpha-D-Galactosyl-(1->4)-beta-D-galactosyl-(1->4)-beta-D-glucosyl-(1<->1)-ceramide <=> Lactosylceramide. alpha-D-Galactosyl-(1->4)-beta-D-galactosyl-(1->4)-beta-D-glucosyl-(1<->1)-ceramide + H2O <=> D-Galactose + Lactosylceramide (R03618, EC 3.2.1.22). Catalysed by alpha-galactosidase: OW730_10170; alpha-galactosidase: OW730_06030.
* 2-Methylbut-2-enoyl-CoA <=> (S)-2-Methylbutanoyl-CoA. (S)-2-Methylbutanoyl-CoA + Acceptor <=> 2-Methylbut-2-enoyl-CoA + Reduced acceptor (R03172, EC 1.3.8.1). Catalysed by butyryl-CoA dehydrogenase: OW730_07315.
* Phenylpropanoate <=> trans-Cinnamate. Phenylpropanoate + NAD+ <=> trans-Cinnamate + NADH + H+ (R02252, EC 1.3.1.31). Catalysed by 2-enoate reductase: OW730_14320.
* 5-Hydroxyindoleacetaldehyde <=> 5-Hydroxyindoleacetate. 5-Hydroxyindoleacetaldehyde + NAD+ + H2O <=> 5-Hydroxyindoleacetate + H+ + NADH (R04903, EC 1.2.1.3). Catalysed by aldehyde dehydrogenase (NAD+): OW730_13320.
* L-Selenomethionine <=> Selenomethionyl-tRNA(Met). ATP + L-Selenomethionine + tRNA(Met) <=> AMP + Diphosphate + Selenomethionyl-tRNA(Met) (R04773, EC 6.1.1.10). Catalysed by methionyl-tRNA synthetase: metG (OW730_05830), metG (OW730_13405).
* trans-3-Chloroacrylic acid <=> trans-3-Chloroallyl aldehyde. trans-3-Chloroallyl aldehyde + H2O <=> trans-3-Chloroacrylic acid + 2 H+ (R05237, EC 1.2.1.3). Catalysed by aldehyde dehydrogenase (NAD+): OW730_13320.
* trans-3-Chloroallyl aldehyde <=> trans-3-Chloro-2-propene-1-ol. trans-3-Chloro-2-propene-1-ol + NAD+ <=> trans-3-Chloroallyl aldehyde + NADH + H+ (R05233, EC 1.1.1.1). Catalysed by alcohol dehydrogenase: OW730_13775; acetaldehyde dehydrogenase / alcohol dehydrogenase: adhE; alcohol dehydrogenase: yiaY.
* cis-3-Chloroacrylic acid <=> cis-3-Chloroallyl aldehyde. cis-3-Chloroallyl aldehyde + H2O <=> cis-3-Chloroacrylic acid + 2 H+ (R05238, EC 1.2.1.3). Catalysed by aldehyde dehydrogenase (NAD+): OW730_13320.
* cis-3-Chloroallyl aldehyde <=> cis-3-Chloro-2-propene-1-ol. cis-3-Chloro-2-propene-1-ol + NAD+ <=> cis-3-Chloroallyl aldehyde + NADH + H+ (R05234, EC 1.1.1.1). Catalysed by alcohol dehydrogenase: OW730_13775; acetaldehyde dehydrogenase / alcohol dehydrogenase: adhE; alcohol dehydrogenase: yiaY.
* Chloroacetic acid <=> Chloroacetaldehyde. Chloroacetaldehyde + NAD+ + H2O <=> Chloroacetic acid + NADH + H+ (R05286, EC 1.2.1.3). Catalysed by aldehyde dehydrogenase (NAD+): OW730_13320.
* Cobalt-precorrin 3 <=> Cobalt-precorrin 4. Cobalt-precorrin 3 + S-Adenosyl-L-methionine <=> Cobalt-precorrin 4 + S-Adenosyl-L-homocysteine (R05809, EC 2.1.1.131). Catalysed by precorrin-3B C17-methyltransferase / cobalt-factor III methyltransferase: cobJ.
* Linamarin <=> Acetone cyanohydrin. Linamarin + H2O <=> Acetone cyanohydrin + beta-D-Glucose (R10040, EC 3.2.1.21). Catalysed by beta-glucosidase: OW730_14770, OW730_18390; beta-glucosidase: OW730_24500.
* Maltose 6'-phosphate <=> Maltose. Maltose 6'-phosphate + H2O <=> Maltose + Orthophosphate (R10486, EC 3.1.3.90). Catalysed by maltose 6'-phosphate phosphatase: OW730_03425.
* Isomaltose <=> D-Glucose. Isomaltose + H2O <=> alpha-D-Glucose + D-Glucose (R01718, EC 3.2.1.10). Catalysed by oligo-1,6-glucosidase: OW730_10585, OW730_10595, OW730_17725.
* Acyl-[acyl-carrier protein] <=> Acyl phosphate. Acyl-[acyl-carrier protein] + Orthophosphate <=> Acyl phosphate + Acyl-carrier protein (R12240, EC 2.3.1.274). Catalysed by phosphate acyltransferase: plsX (OW730_13960).
* Daidzin <=> Daidzein. Daidzin + H2O <=> Daidzein + beta-D-Glucose (R13051, EC 3.2.1.21). Catalysed by beta-glucosidase: OW730_14770, OW730_18390; beta-glucosidase: OW730_24500.
* Acyl-[acyl-carrier protein] + Malonyl-[acyl-carrier protein] <=> 3-Oxoacyl-[acyl-carrier protein] + CO2 + Acyl-carrier protein (R02768, EC 2.3.1.179). Catalysed by 3-oxoacyl-[acyl-carrier-protein] synthase II: fabF.

[Other genes on the map]
* OW730_06885: F0F1 ATP synthase subunit A [K02108]
* atpE (OW730_06890): F-type H+-transporting ATPase subunit c [K02110]
* atpA (OW730_06905): F-type H+/Na+-transporting ATPase subunit alpha [K02111; EC 7.1.2.2, 7.2.2.1]
* atpD (OW730_06915): F-type H+/Na+-transporting ATPase subunit beta [K02112; EC 7.1.2.2, 7.2.2.1]
* OW730_06910: F0F1 ATP synthase subunit gamma [K02115]
* OW730_20315: V-type ATP synthase subunit D [K02120]
* OW730_20340: V-type ATP synthase subunit E family protein [K02121]
* OW730_20330: V-type ATP synthase subunit F [K02122]
* nagB (OW730_09180): glucosamine-6-phosphate deaminase [K02564; EC 3.5.99.6]
* OW730_19395: D-alanyl-D-alanine carboxypeptidase [K07258; EC 3.4.16.4]

[Modules complete in this genome]
* Cysteine biosynthesis, serine => cysteine (M00021)
* C10-C20 isoprenoid biosynthesis, bacteria (M00364)
* Ornithine biosynthesis, glutamate => ornithine (M00028)
* Adenine ribonucleotide biosynthesis, IMP => ADP,ATP (M00049)
* Polyamine biosynthesis, arginine => agmatine => putrescine => spermidine (M00133)
* Histidine degradation, histidine => N-formiminoglutamate => glutamate (M00045)
* Citrate cycle, first carbon oxidation, oxaloacetate => 2-oxoglutarate (M00010)
* Glycolysis, core module involving three-carbon compounds (M00002)
* Gluconeogenesis, oxaloacetate => fructose-6P (M00003)
* Glycolysis (Embden-Meyerhof pathway), glucose => pyruvate (M00001)
* Menaquinone biosynthesis, chorismate (+ polyprenyl-PP) => menaquinol (M00116)
* Pantothenate biosynthesis, valine/L-aspartate => pantothenate (M00119)
* Pentose phosphate pathway, non-oxidative phase, fructose-6P => ribose-5P (M00007)
* Proline biosynthesis, glutamate => proline (M00015)
* Lysine biosynthesis, succinyl-DAP pathway, aspartate => lysine (M00016)
* Coenzyme A biosynthesis, pantothenate => CoA (M00120)
* C5 isoprenoid biosynthesis, non-mevalonate pathway (M00096)
* UDP-Glc biosynthesis, Glc => UDP-Glc (M00549)
* Galactose degradation, Leloir pathway, galactose => alpha-D-glucose-1P (M00632)
* UDP-Gal biosynthesis, Gal => UDP-Gal (M00554)
* Phosphate acetyltransferase-acetate kinase pathway, acetyl-CoA => acetate (M00579)
* Fatty acid biosynthesis, elongation (M00083)
* Pyruvate oxidation, pyruvate => acetyl-CoA (M00307)
* Phosphatidylethanolamine (PE) biosynthesis, PA => PS => PE (M00093)
* Arginine biosynthesis, ornithine => arginine (M00844)
* dTDP-L-Rha biosynthesis, Glc-1P => dTDP-L-Rha (M00793)
* Glycogen biosynthesis, glucose-1P => glycogen/starch (M00854)
* UDP-GlcNAc biosynthesis, prokaryotes, Fru-6P => UDP-GlcNAc (M00909)
* Pyridoxal phosphate biosynthesis, R5P + glyceraldehyde-3P + glutamine => pyridoxal-P (M00916)
* UDP-MurNAc biosynthesis, Fru-6P => UDP-MurNAc (M00995)

[Related pathways]
* Glycolysis / Gluconeogenesis; Citrate cycle (TCA cycle); Pentose phosphate pathway; Pentose and glucuronate interconversions; Fructose and mannose metabolism; Galactose metabolism; Ascorbate and aldarate metabolism; Fatty acid biosynthesis; Fatty acid degradation; Ubiquinone and other terpenoid-quinone biosynthesis; Oxidative phosphorylation; Arginine biosynthesis; Purine metabolism; Pyrimidine metabolism; Alanine, aspartate and glutamate metabolism; Glycine, serine and threonine metabolism; Monobactam biosynthesis; Cysteine and methionine metabolism; Valine, leucine and isoleucine degradation; Valine, leucine and isoleucine biosynthesis; Lysine biosynthesis; Lysine degradation; Arginine and proline metabolism; Carbapenem biosynthesis; Histidine metabolism; Tyrosine metabolism; Phenylalanine metabolism; Benzoate degradation; Tryptophan metabolism; Phenylalanine, tyrosine and tryptophan biosynthesis; Novobiocin biosynthesis; beta-Alanine metabolism; Taurine and hypotaurine metabolism; Selenocompound metabolism; Cyanoamino acid metabolism; D-Amino acid metabolism; Glutathione metabolism; Starch and sucrose metabolism; Other glycan degradation; Amino sugar and nucleotide sugar metabolism; Streptomycin biosynthesis; Polyketide sugar unit biosynthesis; Acarbose and validamycin biosynthesis; Lipopolysaccharide biosynthesis; O-Antigen nucleotide sugar biosynthesis; O-Antigen repeat unit biosynthesis; Exopolysaccharide biosynthesis; Peptidoglycan biosynthesis; Teichoic acid biosynthesis; Glycerolipid metabolism; Inositol phosphate metabolism; Glycerophospholipid metabolism; Ether lipid metabolism; Sphingolipid metabolism; Pyruvate metabolism; Chloroalkane and chloroalkene degradation; Naphthalene degradation; Aminobenzoate degradation; Glyoxylate and dicarboxylate metabolism; Nitrotoluene degradation; Propanoate metabolism; Butanoate metabolism; C5-Branched dibasic acid metabolism; One carbon pool by folate; Methane metabolism; Carbon fixation by Calvin cycle; Other carbon fixation pathways; Thiamine metabolism; Riboflavin metabolism; Nicotinate and nicotinamide metabolism; Pantothenate and CoA biosynthesis; Biotin metabolism; Lipoic acid metabolism; Folate biosynthesis; Porphyrin metabolism; Terpenoid backbone biosynthesis; Nitrogen metabolism; Sulfur metabolism; Degradation of flavonoids; Biosynthesis of various plant secondary metabolites
